Pathway: Glycine, serine and threonine metabolism - Brevibacterium sp. BDJS002
KEGG pathway breb00260
Organism: Brevibacterium sp. BDJS002 (Prokaryotes > Bacteria > Actinomycetota > Brevibacterium)
Derived from the reference map by orthology, which does not show that the pathway is active here.
Only part of this genome's gene assignments is listed here.
Class: Metabolism > Amino acid metabolism

[Serine biosynthesis, glycerate-3P => serine (module M00020, complete in this genome)]
Step 1: 3-Phospho-D-glycerate <=> 3-Phosphonooxypyruvate. 3-Phospho-D-glycerate + NAD+ <=> 3-Phosphonooxypyruvate + NADH + H+ (R01513, EC 1.1.1.95). Catalysed by D-3-phosphoglycerate dehydrogenase / 2-oxoglutarate reductase: serA (PGC08_13470).
Step 2: 3-Phosphonooxypyruvate <=> O-Phospho-L-serine. O-Phospho-L-serine + 2-Oxoglutarate <=> 3-Phosphonooxypyruvate + L-Glutamate (R04173, EC 2.6.1.52). Catalysed by phosphoserine aminotransferase: serC (PGC08_16045).
Step 3: O-Phospho-L-serine => L-Serine. O-Phospho-L-serine + H2O <=> L-Serine + Orthophosphate (R00582, EC 3.1.3.3). Catalysed by phosphoserine phosphatase: serB (PGC08_10820).

[Betaine biosynthesis, choline => betaine (module M00555, complete in this genome)]
Step 1: Choline => Betaine aldehyde. Choline + Oxygen <=> Betaine aldehyde + Hydrogen peroxide (R01022, EC 1.1.3.17). Catalysed by choline oxidase: PGC08_12260.
Step 2: Betaine aldehyde => Betaine. Betaine aldehyde + Oxygen + H2O <=> Betaine + Hydrogen peroxide (R08211, EC 1.1.3.17). Catalysed by choline oxidase: PGC08_12260.

[Glycine cleavage system (module M00621, partly present)]
Step 1: Glycine + Lipoylprotein <=> [Protein]-S8-aminomethyldihydrolipoyllysine + CO2 (R03425, EC 1.4.4.2). Catalysed by glycine cleavage system P protein (glycine dehydrogenase): gcvP (PGC08_02365).
Step 2: [Protein]-S8-aminomethyldihydrolipoyllysine + Tetrahydrofolate => Dihydrolipoylprotein + 5,10-Methylenetetrahydrofolate + Ammonia. Reaction R04125.
Step 3: Dihydrolipoylprotein => Lipoylprotein. Dihydrolipoylprotein + NAD+ <=> Lipoylprotein + NADH + H+ (R03815, EC 1.8.1.4). Catalysed by dihydrolipoyl dehydrogenase: lpdA (PGC08_10095).
Step 4: From the substrate of step 2: Glycine + Tetrahydrofolate => Ammonia + 5,10-Methylenetetrahydrofolate. Glycine + Tetrahydrofolate + NAD+ <=> 5,10-Methylenetetrahydrofolate + Ammonia + CO2 + NADH + H+ (R01221, EC 1.4.1.27). Catalysed by glycine cleavage system P protein (glycine dehydrogenase): gcvP; dihydrolipoyl dehydrogenase: lpdA; glycine cleavage system H protein: gcvH (PGC08_02375), gcvH (PGC08_12030).

[Further reactions]
  L-2,4-Diaminobutanoate => N(gamma)-Acetyldiaminobutyrate. L-2,4-Diaminobutanoate + Acetyl-CoA <=> N(gamma)-Acetyldiaminobutyrate + CoA (R06978, EC 2.3.1.178). Catalysed by L-2,4-diaminobutyric acid acetyltransferase: ectA (PGC08_02385).
  N(gamma)-Acetyldiaminobutyrate => Ectoine. N(gamma)-Acetyldiaminobutyrate <=> H2O + Ectoine (R06979, EC 4.2.1.108). Catalysed by L-ectoine synthase: PGC08_02395.
  L-Homoserine => O-Phospho-L-homoserine. ATP + L-Homoserine <=> ADP + O-Phospho-L-homoserine (R01771, EC 2.7.1.39). Catalysed by homoserine kinase: thrB (PGC08_09030).
  O-Phospho-L-homoserine => L-Threonine. O-Phospho-L-homoserine + H2O <=> L-Threonine + Orthophosphate (R01466, EC 4.2.3.1). Catalysed by threonine synthase: thrC (PGC08_09025).
  Sarcosine => Glycine. Sarcosine + H2O + Oxygen <=> Glycine + Formaldehyde + Hydrogen peroxide (R00610, EC 1.5.3.1). Catalysed by sarcosine oxidase, subunit gamma: PGC08_00645.
  Sarcosine => Glycine. Sarcosine + Tetrahydrofolate + Oxygen <=> Glycine + 5,10-Methylenetetrahydrofolate + Hydrogen peroxide (R12967, EC 1.5.3.24). Catalysed by sarcosine oxidase, subunit gamma: PGC08_00645.
  Ectoine => 5-Hydroxyectoine. Ectoine + 2-Oxoglutarate + Oxygen <=> 5-Hydroxyectoine + Succinate + CO2 (R08050, EC 1.14.11.55). Catalysed by ectoine hydroxylase: thpD (PGC08_07130).
  L-Serine <=> D-Serine (R00589, EC 5.1.1.10). Catalysed by amino-acid racemase: PGC08_12505.
  L-Serine => L-Tryptophan. L-Serine + Indoleglycerol phosphate <=> L-Tryptophan + D-Glyceraldehyde 3-phosphate + H2O (R02722, EC 4.2.1.20). Catalysed by tryptophan synthase alpha chain: trpA (PGC08_11075).
  D-Glycerate => 2-Phospho-D-glycerate. D-Glycerate + ATP <=> 2-Phospho-D-glycerate + ADP (R08572, EC 2.7.1.165). Catalysed by glycerate 2-kinase: PGC08_04550.

[Modules complete in this genome]
  Serine biosynthesis, glycerate-3P => serine (M00020)
  Betaine biosynthesis, choline => betaine (M00555)
